Gordonibacter_pamelaeae_7_10_1_bT_DSM_19378 (TobyL98/RP2_gutFBA): Peptide metabolism
Organism: Gordonibacter pamelaeae
18 reactions and 4 genes.

- H2O + L-alanyl-L-aspartate <=> L-aspartate(1-) + L-alanine in the cytosol. Hydrolysis of L-alanyl-L-aspartate, encoded by 657308.3.peg.1139 or 657308.3.peg.1296 or 657308.3.peg.1657 or 657308.3.peg.577.
- H2O + L-alanyl-L-glutamine <=> L-glutamine + L-alanine in the cytosol. Hydrolysis of L-alanyl-L-glutamine, encoded by 657308.3.peg.1139 or 657308.3.peg.1296 or 657308.3.peg.1657 or 657308.3.peg.577.
- H2O + L-alanyl-L-glutamate <=> L-glutamate(1-) + L-alanine in the cytosol. Hydrolysis of L-alanyl-L-glutamate, encoded by 657308.3.peg.1139 or 657308.3.peg.1296 or 657308.3.peg.1657 or 657308.3.peg.577.
- H2O + L-alanylglycine <=> Glycine + L-alanine in the cytosol. Hydrolysis of L-alanylglycine, encoded by 657308.3.peg.1139 or 657308.3.peg.1296 or 657308.3.peg.1657 or 657308.3.peg.577.
- H2O + L-alanyl-L-histidine <=> L-alanine + L-histidine in the cytosol. Hydrolysis of L-alanyl-L-histidine, encoded by 657308.3.peg.1139 or 657308.3.peg.1296 or 657308.3.peg.1657 or 657308.3.peg.577.
- H2O + L-alanyl-L-leucine <=> L-alanine + L-leucine in the cytosol. Hydrolysis of L-alanyl-L-leucine, encoded by 657308.3.peg.1139 or 657308.3.peg.1296 or 657308.3.peg.1657 or 657308.3.peg.577.
- H2O + L-alanyl-L-threonine <=> L-alanine + L-threonine in the cytosol. Hydrolysis of L-alanyl-L-threonine, encoded by 657308.3.peg.1139 or 657308.3.peg.1296 or 657308.3.peg.1657 or 657308.3.peg.577.
- H2O + L-methionyl-L-alanine <=> L-alanine + L-methionine in the cytosol. Hydrolysis of L-methionyl-L-alanine, encoded by 657308.3.peg.1139 or 657308.3.peg.1296 or 657308.3.peg.1657 or 657308.3.peg.577.
- H2O + Glycyl-L-methionine <=> Glycine + L-methionine in the cytosol. Hydrolysis of Glycyl-L-methionine, encoded by 657308.3.peg.1139 or 657308.3.peg.1296 or 657308.3.peg.1657 or 657308.3.peg.577.
- H2O + Glycyl-L-asparagine <=> Glycine + L-asparagine in the cytosol. Hydrolysis of Glycyl-L-asparagine, encoded by 657308.3.peg.1139 or 657308.3.peg.1296 or 657308.3.peg.1657 or 657308.3.peg.577.
- H2O + Glycyl-L-aspartate <=> Glycine + L-aspartate(1-) in the cytosol. Hydrolysis of Glycyl-L-aspartate, encoded by 657308.3.peg.1139 or 657308.3.peg.1296 or 657308.3.peg.1657 or 657308.3.peg.577.
- H2O + Glycyl-L-glutamine <=> Glycine + L-glutamine in the cytosol. Hydrolysis of Glycyl-L-glutamine, encoded by 657308.3.peg.1139 or 657308.3.peg.1296 or 657308.3.peg.1657 or 657308.3.peg.577.
- H2O + Glycyl-L-glutamate <=> L-glutamate(1-) + Glycine in the cytosol. Hydrolysis of Glycyl-L-glutamate, encoded by 657308.3.peg.1139 or 657308.3.peg.1296 or 657308.3.peg.1657 or 657308.3.peg.577.
- H2O + Glycylleucine <=> Glycine + L-leucine in the cytosol. hydrolysis of Glycylleucine in the small intestine for cellular uptake (EC 3.4.11.2), encoded by 657308.3.peg.1139 or 657308.3.peg.1296 or 657308.3.peg.1657 or 657308.3.peg.577.
- H2O + Glycylphenylalanine <=> Glycine + L-phenylalanine in the cytosol. hydrolysis of glycylphenylalanine (EC 3.4.11.2, 3.4.13), encoded by 657308.3.peg.1139 or 657308.3.peg.1296 or 657308.3.peg.1657 or 657308.3.peg.577.
- H2O + Glycylproline <=> Glycine + L-proline in the cytosol. hydrolysis of Prolylglycine in the small intestine for cellular uptake (EC 3.4.13.18), encoded by 657308.3.peg.1139 or 657308.3.peg.1296 or 657308.3.peg.1657 or 657308.3.peg.577.
- H2O + Glycyl-L-tyrosine <=> Glycine + L-tyrosine in the cytosol. Hydrolysis of Glycyl-L-tyrosine, encoded by 657308.3.peg.1139 or 657308.3.peg.1296 or 657308.3.peg.1657 or 657308.3.peg.577.
- H2O + Gly-Cys => Glycine + L-cysteine in the cytosol. Gly-Cys aminopeptidase, encoded by 657308.3.peg.1139 or 657308.3.peg.1296 or 657308.3.peg.1657 or 657308.3.peg.577.